Organism: Mus musculus
Category: Metabolic

Steps:
1. NADH + Dihydroxyacetone phosphate + Hydrogen Ion => NAD + Glycerol 3-phosphate; catalyst: Glycerol-3-phosphate dehydrogenase [NAD(+)], cytoplasmic (Gpd1)
2. gamma-Linolenoyl-CoA + Glycerol 3-phosphate => Coenzyme A + LPA(18:3(6Z,9Z,12Z)/0:0); catalyst: Glycerol-3-phosphate acyltransferase 1, mitochondrial (Gpam)
3. Transport: LPA(18:3(6Z,9Z,12Z)/0:0) [Mitochondrial Outer Membrane] => LPA(18:3(6Z,9Z,12Z)/0:0) [Endoplasmic Reticulum Membrane]
4. alpha-Linolenoyl-CoA + LPA(18:3(6Z,9Z,12Z)/0:0) => Coenzyme A + PA(18:3(6Z,9Z,12Z)/18:3(9Z,12Z,15Z)); catalyst: 1-acyl-sn-glycerol-3-phosphate acyltransferase beta (Agpat2)
5. Water + PA(18:3(6Z,9Z,12Z)/18:3(9Z,12Z,15Z)) => DG(18:3(6Z,9Z,12Z)/18:3(9Z,12Z,15Z)/0:0) + Phosphate; catalyst: Phosphatidate phosphatase LPIN1 (Lpin1)
6. Clupanodonoyl-CoA + DG(18:3(6Z,9Z,12Z)/18:3(9Z,12Z,15Z)/0:0) => Coenzyme A + TG(18:3(6Z,9Z,12Z)/18:3(9Z,12Z,15Z)/22:5(7Z,10Z,13Z,16Z,19Z)); catalyst: Diacylglycerol O-acyltransferase 1 (Dgat1)

Linked pathways:
Glycolysis via Dihydroxyacetone phosphate

Proteins:
Diacylglycerol O-acyltransferase 1 (Dgat1, Q9Z2A7); Glycerol-3-phosphate acyltransferase 1, mitochondrial (Gpam, Q61586); Phosphatidate phosphatase LPIN1 (Lpin1, Q91ZP3); 1-acyl-sn-glycerol-3-phosphate acyltransferase beta (Agpat2, Q8K3K7); Glycerol-3-phosphate dehydrogenase [NAD(+)], cytoplasmic (Gpd1, P13707)

Metabolites:
Clupanodonoyl-CoA; Coenzyme A; DG(18:3(6Z,9Z,12Z)/18:3(9Z,12Z,15Z)/0:0); Dihydroxyacetone phosphate; Glycerol 3-phosphate; Hydrogen Ion; LPA(18:3(6Z,9Z,12Z)/0:0); NAD; NADH; PA(18:3(6Z,9Z,12Z)/18:3(9Z,12Z,15Z)); Phosphate; TG(18:3(6Z,9Z,12Z)/18:3(9Z,12Z,15Z)/22:5(7Z,10Z,13Z,16Z,19Z)); Water; alpha-Linolenoyl-CoA; gamma-Linolenoyl-CoA

Description:
A triglyceride (TG, triacylglycerol, TAG, or triacylglyceride) is an ester derived from glycerol and three fatty acids. Triglycerides are the main constituents of body fat in humans and other animals, as well as vegetable fat. They are also present in the blood to enable the bidirectional transference of adipose fat and blood glucose from the liver, and are a major component of human skin oils (Wikipedia). De novo biosynthesis of triglycerides is also known as the phosphatidic acid pathway, and it is mainly associated with the liver and adipose tissue. All membrane-localized enzymes are coloured dark green in the image. First, dihydroxyacetone phosphate (or glycerone phosphate) from glycolysis is used by the cytosolic enzyme glycerol-3-phosphate dehydrogenase [NAD(+)] to synthesize sn-glycerol 3-phosphate. Second, the mitochondrial outer membrane enzyme glycerol-3-phosphate acyltransferase esterifies an acyl-group to the sn-1 position of sn-glycerol 3-phosphate to form 1-acyl-sn-glycerol 3-phosphate (lysophosphatidic acid or LPA). The next three steps are localized to the endoplasmic reticulum membrane. The enzyme 1-acyl-sn-glycerol-3-phosphate acyltransferase converts LPA into phosphatidic acid (1,2-diacyl-sn-glycerol 3-phosphate) by esterifying an acyl-group to the sn-2 position of the glycerol backbone. Next, magnesium-dependent phosphatidate phosphatase catalyzes the conversion of phosphatidic acid into diacylglycerol. Last, the enzyme diacylglycerol O-acyltransferase synthesizes triacylglycerol from diacylglycerol and a fatty acyl-CoA.

Pathway: De Novo Triacylglycerol Biosynthesis TG(18:3(6Z,9Z,12Z)/18:3(9Z,12Z,15Z)/22:5(7Z,10Z,13Z,16Z,19Z)) (SMP0066894, PW067904)